Pathway: Nitrogen cycle - Clostridium botulinum F Langeland
KEGG pathway cbf01310
Organism: Clostridium botulinum F Langeland (Prokaryotes > Bacteria > Clostridia > Clostridium)
Projected from a reference pathway through KEGG orthologs, so not all of it need apply to this organism.
Class: Pathway map

Reactions
Nitrogen => Ammonia. 16 ATP + Nitrogen + 8 Reduced ferredoxin + 8 H+ + 16 H2O <=> 16 Orthophosphate + 16 ADP + 8 Oxidized ferredoxin + 2 Ammonia + Hydrogen (R05185, EC 1.18.6.1). Catalysed by nitrogenase iron protein NifH: nifH (CLI_0759).
